AGORA2 Enterococcus faecalis RMC1: Methionine and cysteine metabolism
Organism: Enterococcus faecalis RMC1
12 reactions and 18 genes.

reaction | equation | compartment | EC | gene rule | PMID
AHCYSNS_r: S-adenosylhomocysteine nucleosidase reversible | S-Adenosyl-L-homocysteine + H2O <-> Adenine + S-Ribosyl-L-homocysteine | cytosol | 3.2.2.9 | WO5_RS17030 and WO5_RS17030 | -
RHCCE: S-ribosylhomocysteine cleavage enzyme | S-Ribosyl-L-homocysteine -> 4,5-dihydroxy-2,3-pentanedione + L-homocysteine | cytosol | 4.4.1.21 | WO5_RS10420 | -
CYSTS: Cystathionine Beta-Synthase | L-homocysteine + L-serine -> L-cystathionine + H2O | cytosol | 4.2.1.22 | 1169299.3.1619_5.peg or 1169299.3.303_8.peg | -
CYSTGL: Cystathionine G-Lyase | L-cystathionine + H2O -> 2-Oxobutanoate + L-cysteine + Ammonium | cytosol | 4.4.1.1 | WO5_RS05935 | -
CYSDS: Cysteine Desulfhydrase | L-cysteine + H2O -> Hydrogen sulfide + Ammonium + Pyruvate | cytosol | 4.4.1.1 | WO5_RS05935 or (WO5_RS17720 or WO5_RS19710) | -
CYSS: cysteine synthase | O-Acetyl-L-serine + Hydrogen sulfide -> Acetate + L-cysteine + H+ | cytosol | 2.5.1.47 | 1169299.3.1619_5.peg or 1169299.3.303_8.peg | -
CYSS3r: cysteine synthase (Thiosulfate) | O-Acetyl-L-serine + Reduced thioredoxin + thiosulfate(2-) <-> Acetate + L-cysteine + H+ + Sulfite + Oxidized thioredoxin | cytosol | 2.5.1.47 | WO5_RS12430 | -
METSOXR1r: L-methionine-S-oxide reductase, reversible | L-Methionine Sulfoxide + Reduced thioredoxin <-> H2O + L-methionine + Oxidized thioredoxin | cytosol | 1.8.4.13, 1.8.4.14 | WO5_RS12880 | -
METAT: Methionine Adenosyltransferase | ATP + H2O + L-methionine -> S-Adenosyl-L-methionine + phosphate + Diphosphate | cytosol | 2.5.1.6 | WO5_RS08065 | -
CYSTL: cystathionine b-lyase | L-cystathionine + H2O -> L-homocysteine + Ammonium + Pyruvate | cytosol | 4.4.1.8 | 1169299.3.2667_18.peg or 1169299.3.3059_18.peg | -
SERATi: Serine acetyltransferase (EC 2.3.1.30) | Acetyl-CoA + L-serine -> O-Acetyl-L-serine + CoA | cytosol | 2.3.1.30 | 1169299.3.1174_3.peg or 1169299.3.93_1.peg | -
r0060: L-Serine Ammonia-Lyase Ec:4.3.1.17 | L-serine -> Ammonium + Pyruvate | cytosol | 4.3.1.17 | (WO5_RS04630 or WO5_RS17155) and (WO5_RS04625 or WO5_RS17150) | -

Genes: WO5_RS17030, WO5_RS05935, WO5_RS17720, WO5_RS19710, 1169299.3.1619_5.peg, 1169299.3.303_8.peg, WO5_RS12430, 1169299.3.2667_18.peg, 1169299.3.3059_18.peg, WO5_RS08065, WO5_RS12880, WO5_RS10420, 1169299.3.1174_3.peg, 1169299.3.93_1.peg, WO5_RS04630, WO5_RS17155, WO5_RS04625, WO5_RS17150